Model Exported from COBRA Toolbox (VorholtLab/PhyllosphereDynamics), a genome-scale metabolic model of an organism or community that the file does not name: subsystems with one or two reactions

Aminobenzoate degradation
- 4-Hydroxybenzyl Alcohol + NAD+ <-> 4-Hydroxybenzaldehyde + H+ + NADH in the cytosol. 4 hydroxy benzyl alcohol dehydrogenase, no gene assigned.
- 4-Hydroxybenzaldehyde + H_2O + NAD+ <-> 4-Hydroxybenzoate + 2 H+ + NADH in the cytosol. 4-hydroxybenzaldehyde dehydrogenase (EC 1.2.1.28, 1.2.1.64), encoded by WP_062440471.1.

Ascorbate and aldarate metabolism
- D-Galactarate -> 5-Dehydro-4-deoxy-D-glucarate + H_2O in the cytosol. Galactarate dehydratase (EC 4.2.1.42), encoded by WP_062443716.1.
- 5-Dehydro-4-deoxy-D-glucarate + H+ -> 2 5 Dioxopentanoate + CO_2 + H_2O in the cytosol. 5 dehydro 4 deoxyglucarate dehydratase   decarboxylating, encoded by WP_200924771.1.

Tropane, piperidine and pyridine alkaloid biosynthesis
- H_2O + H+ + 2,3,4,5-Tetrahydropyridine-2-carboxylate <-> L 2 Aminoadipate 6 semialdehyde in the cytosol. AAPSAS (EC 1.2.1.31, 1.4.1.18), no gene assigned.

Beta-Alanine metabolism
- 4-Aminobutanal + H_2O + NAD+ -> 4-Aminobutanoate + 2 H+ + NADH in the cytosol. Aminobutyraldehyde dehydrogenase (EC 1.2.1.-, 1.2.1.19, 1.2.1.3), encoded by WP_062440297.1 or WP_062444017.1 or WP_200924740.1.
- L-Carnosine + H_2O -> Beta-Alanine + L-Histidine in the cytosol. Nalpha-(beta-alanyl)-L-histidine hydrolase IR, encoded by WP_062443243.1.

<undefined>
- CoA + H_2O -> 2 H+ + Pantetheine 4'-phosphate + Adenosine 3',5'-bisphosphate in the cytosol. Acyl Carrier Protein Synthase (EC 3.6.1.-), encoded by WP_062440238.1.

Selenoamino acid metabolism
- ATP + H+ + Selenate -> Adenylylselenate + Diphosphate in the cytosol. Selenate adenylyltransferase (EC 2.7.7.4), encoded by WP_062438310.1 and WP_062438313.1.
- Adenylylselenate + ATP -> 3'-Phosphoadenylylselenate + ADP + H+ in the cytosol. Adenylyl-selenate kinase (EC 2.7.1.25), encoded by WP_062438310.1 and WP_062438313.1.

Methane metabolism
- Formaldehyde + H_2O + NAD+ -> Formate + 2 H+ + NADH in the cytosol. Aldehyde dehydrogenase  formaldehyde  NAD (EC 1.2.1.46), encoded by WP_062440666.1 or WP_062444017.1 or WP_062444156.1 or WP_062444889.1.
- Hydroxymethylglutathione + NAD+ <-> S-Formylglutathione + H+ + NADH in the cytosol. Formaldehyde dehydrogenase (EC 1.1.1.284), encoded by WP_062440438.1.

beta-Alanine metabolism
- Beta-Alanine + Pyruvate <-> L-Alanine + Malonate semialdehyde in the cytosol. B alanine pyruvate aminotransferase (EC 2.6.1.18), encoded by WP_062443691.1.

Biotin metabolism
- Dethiobiotin + 2 Sulfur <-> Biotin + Hydrogen sulfide in the cytosol. Biotin synthase (EC 2.8.1.6), encoded by WP_062438127.1.
- S-Adenosyl-L-methionine + Dethiobiotin + Sulfur -> Biotin + 5'-Deoxyadenosine + H+ + L-Methionine in the cytosol. Biotin synthase (EC 2.8.1.6), encoded by WP_062438127.1.

Oxidative phosphorylation
- 2 Ferrocytochrome c C42H53FeN8O6S2 + 0.5 O_2 -> 2 Ferricytochrome c C42H52FeN8O6S2 + H_2O in the cytosol. CYO1b, encoded by WP_082447424.1.
- H_2O + Diphosphate -> H+ + 2 Phosphate in the cytosol. Inorganic diphosphatase (EC 3.6.1.1), encoded by WP_062424907.1 or WP_062438696.1 or WP_062441554.1.

Biosynthesis of siderophore group nonribosomal peptides
- H_2O + Isochorismate -> 2,3-Dihydro-2,3-dihydroxybenzoate + Pyruvate in the cytosol. Isochorismatase (EC 3.3.2.1), encoded by WP_062427661.1.
- 2,3-Dihydro-2,3-dihydroxybenzoate + NAD+ <-> 2,3-Dihydroxybenzoate + H+ + NADH in the cytosol. 2,3-dihydro-2,3-dihydroxybenzoate dehydrogenase (EC 1.3.1.28), encoded by WP_062425623.1 or WP_062441995.1.

tRNA Charging
- L-Glutamyl-tRNA(Glu) + H+ + NADPH -> L-Glutamate 1-semialdehyde + NADP+ + TRNA (Glu) in the cytosol. Glutamyl-tRNA reductase (EC 1.2.1.70), no gene assigned.
- ATP + L-Glutamate + TRNA (Glu) -> AMP + L-Glutamyl-tRNA(Glu) + Diphosphate in the cytosol. Glutamyl-tRNA synthetase (EC 6.1.1.17, 6.1.1.24), encoded by WP_062439297.1 or WP_062444875.1.

Tetrahydrobiopterin metabolism
- GTP + H_2O -> 2-Amino-4-hydroxy-6-(erythro-1,2,3-trihydroxypropyl)dihydropteridine triphosphate + Formate + H+ in the cytosol. GTP cyclohydrolase I (EC 3.5.4.16), encoded by WP_062425368.1.

Squalene and cholesterol synthesis
- Acetoacetyl-CoA + Acetyl-CoA + H_2O -> CoA + H+ + Hydroxymethylglutaryl CoA in the cytosol. Hydroxymethylglutaryl CoA synthase (EC 2.3.3.10), no gene assigned.

Sphingolipid metabolism
- H_2O + 1,2-dihexadecanoyl-sn-glycerol 3-phosphate -> 1,2-Diacyl-sn-glycerol (dihexadecanoyl, n-C16:0) + Phosphate in the periplasm. Phosphatidate phosphatase (periplasmic, n-C16:0) (EC 3.1.3.4), no gene assigned.

Taurine and hypotaurine metabolism
- L-Cysteate + H+ -> CO_2 + Taurine in the cytosol. Sulfinoalanine decarboxylase (EC 4.1.1.15, 4.1.1.29), no gene assigned.

Others
- H+ + L-tartrate -> CO_2 + (R)-Glycerate in the cytosol. Tartrate decarboxylase (EC 4.1.1.73), encoded by WP_062444019.1.

Nitrogen metabolism
- H_2O + 2 H+ + (-)-Ureidoglycolate -> CO_2 + Glyoxylate + 2 Ammonium in the cytosol. Ureidoglycolate hydrolase (EC 3.5.1.116, 3.5.3.19), encoded by WP_062440110.1.